GCA_900475675.1 (dienerlab/2026_strain_course): Calvin-Benson-Bassham cycle
Organism: an organism or community that the file does not name
21 reactions and 7 genes.

1. D-fructose-1,6-bisphosphate D-glyceraldehyde-3-phosphate-lyase (glycerone-phosphate-forming) (rxn00786_c0), EC 4.1.2.13
   D-fructose-1,6-bisphosphate <=> Glycerone-phosphate + Glyceraldehyde3-phosphate  (cytosol)
   Genes: LS483403_1_237

2. D-glyceraldehyde-3-phosphate aldose-ketose-isomerase (rxn00747_c0), EC 5.3.1.1
   Glyceraldehyde3-phosphate <=> Glycerone-phosphate  (cytosol)
   Genes: LS483403_1_1197

3. Sedoheptulose 1,7-bisphosphate D-glyceraldehyde-3-phosphate-lyase (rxn01334_c0), EC 4.1.2.13
   Sedoheptulose 1,7-bisphosphate <=> Glycerone-phosphate + D-Erythrose4-phosphate  (cytosol)
   Genes: LS483403_1_237

4. D-Fructose 1-phosphate D-glyceraldehyde-3-phosphate-lyase (rxn01870_c0), EC 4.1.2.13
   D-fructose-1-phosphate <=> Glycerone-phosphate + D-Glyceraldehyde  (cytosol)
   Genes: LS483403_1_237

5. beta-D-fructose-1,6-bisphosphate D-glyceraldehyde-3-phosphate-lyase (glycerone-phosphate-forming) (rxn15116_c0), EC 4.1.2.13
   1,6-di-O-phosphonato-beta-D-fructofuranose <=> Glycerone-phosphate + Glyceraldehyde3-phosphate  (cytosol)
   Genes: LS483403_1_237

6. D-Glyceraldehyde-3-phosphate:NAD+ oxidoreductase(phosphorylating) (rxn00781_c0), EC 1.2.1.12
   Phosphate + NAD + Glyceraldehyde3-phosphate <=> H+ + NADH + 1,3-Bisphospho-D-glycerate  (cytosol)
   Genes: LS483403_1_1548

7. D-Glyceraldehyde-3-phosphate:NADP+ oxidoreductase(phosphorylating) (rxn00782_c0), EC 1.2.1.13
   H+ + NADPH + 1,3-Bisphospho-D-glycerate => Phosphate + NADP + Glyceraldehyde3-phosphate  (cytosol)
   Genes: LS483403_1_1548

8. D-Fructose 6-phosphate:D-glyceraldehyde-3-phosphate glycolaldehyde transferase (rxn00785_c0), EC 2.2.1.1
   D-fructose-6-phosphate + Glyceraldehyde3-phosphate <=> D-Xylulose5-phosphate + D-Erythrose4-phosphate  (cytosol)
   Genes: LS483403_1_339

9. D-Ribulose-5-phosphate 3-epimerase (rxn01116_c0), EC 5.1.3.1
   D-Ribulose5-phosphate <=> D-Xylulose5-phosphate  (cytosol)
   Genes: LS483403_1_1557

10. Sedoheptulose-7-phosphate:D-glyceraldehyde-3-phosphate glycolaldehyde transferase (rxn01200_c0), EC 2.2.1.1
   Glyceraldehyde3-phosphate + Sedoheptulose7-phosphate <=> ribose-5-phosphate + D-Xylulose5-phosphate  (cytosol)
   Genes: LS483403_1_339

11. D-ribose-5-phosphate aldose-ketose-isomerase (rxn00777_c0), EC 5.3.1.6
   ribose-5-phosphate <=> D-Ribulose5-phosphate  (cytosol)
   Genes: LS483403_1_656

12. D-ribose-5-phosphate aldose-ketose-isomerase (rxn15114_c0), EC 5.3.1.6
   alpha-D-Ribose 5-phosphate <=> D-Ribulose5-phosphate  (cytosol)
   Genes: LS483403_1_656

13. sedoheptulose-7-phosphate:D-glyceraldehyde-3-phosphate glycolaldehydetransferase (rxn04443_c0), EC 2.2.1.1
   ribose-5-phosphate + Aminofructose 6-phosphate <=> Sedoheptulose7-phosphate + Iminoerythrose 4-phosphate  (cytosol)
   Genes: LS483403_1_339

14. D-Sedoheptulose-7-phosphate:thiamin diphosphate glycolaldehydetransferase (rxn04678_c0), EC 2.2.1.1
   TPP + Sedoheptulose7-phosphate <=> ribose-5-phosphate + 2-(1,2-Dihydroxyethyl)-TPP  (cytosol)
   Genes: LS483403_1_339

15. D-xylulose-5-phosphate:thiamin diphosphate glycolaldehydetransferase (rxn04676_c0), EC 2.2.1.1
   TPP + D-Xylulose5-phosphate <=> Glyceraldehyde3-phosphate + 2-(1,2-Dihydroxyethyl)-TPP  (cytosol)
   Genes: LS483403_1_339

16. Sedoheptulose-7-phosphate:D-glyceraldehyde-3-phosphate glycolaldehyde transferase (rxn15228_c0), EC 2.2.1.1
   Glyceraldehyde3-phosphate + Sedoheptulose7-phosphate <=> D-Xylulose5-phosphate + alpha-D-Ribose 5-phosphate  (cytosol)
   Genes: LS483403_1_339

17. beta-D-Fructose 6-phosphate:D-glyceraldehyde-3-phosphate glycolaldehyde transferase (rxn15271_c0), EC 2.2.1.1
   Glyceraldehyde3-phosphate + 6-O-phosphonato-beta-D-fructofuranose <=> D-Xylulose5-phosphate + D-Erythrose4-phosphate  (cytosol)
   Genes: LS483403_1_339

18. sedoheptulose-7-phosphate:D-glyceraldehyde-3-phosphate glycolaldehydetransferase (rxn15630_c0), EC 2.2.1.1
   Aminofructose 6-phosphate + alpha-D-Ribose 5-phosphate <=> Sedoheptulose7-phosphate + Iminoerythrose 4-phosphate  (cytosol)
   Genes: LS483403_1_339

19. D-Sedoheptulose-7-phosphate:thiamin diphosphate glycolaldehydetransferase (rxn15640_c0), EC 2.2.1.1
   TPP + Sedoheptulose7-phosphate <=> 2-(1,2-Dihydroxyethyl)-TPP + alpha-D-Ribose 5-phosphate  (cytosol)
   Genes: LS483403_1_339

20. ATP:3-phospho-D-glycerate 1-phosphotransferase (rxn01100_c0), EC 2.7.2.3
   ATP + 3-Phosphoglycerate <=> ADP + 1,3-Bisphospho-D-glycerate  (cytosol)
   Genes: LS483403_1_1546

21. Ribulose Phosphate 3 Epimerase (rxn33862_c0), EC 5.1.3.1
   L-ribulose-5-phosphate <=> L-Xylulose 5-phosphate  (cytosol)
   Genes: LS483403_1_1557